One subsystem of Generated by homology with MetaCyc database (JunGeng/Microbiota-D3), a genome-scale metabolic model of Bacteroides thetaiotaomicron: 3 reactions and 6 genes.

reaction | equation | compartment | EC | gene rule | PMID
propionyl-CoA carboxylase;propionyl CoA carboxylase | ATP + hydrogencarbonate + propanoyl-CoA <-> ADP + (S)-methylmalonyl-CoA + H+ + phosphate | system | 6.4.1.3 | NP_810363.1 or NP_810599.1 or NP_810830.1 | -
methylmalonyl-CoA epimerase;DL-methylmalonyl-CoA racemase;methylmalonyl CoA epimerase | (R)-methylmalonyl-CoA <-> (S)-methylmalonyl-CoA | system | 5.1.99.1 | NP_810598.1 | -
methylmalonyl-CoA mutase | (R)-methylmalonyl-CoA <-> succinyl-CoA | system | 5.4.99.2 | NP_811003.1 or NP_811004.1 | -

Genes: NP_810363.1, NP_810599.1, NP_810830.1, NP_811003.1, NP_811004.1, NP_810598.1

Subsystem: propanoyl CoA degradation I